One subsystem of 220684.0 (lanl/friendlyNets), a genome-scale metabolic model of Neobacillus drentensis: 7 reactions and 7 genes.
The model file names no subsystems; reactions are grouped by the subsystem or pathway that their identifiers have in BiGG, VMH, KEGG or MetaCyc, so a group may be only a fragment of its pathway.

reaction | equation | compartment | EC | gene rule | PMID
UDP-N-acetylmuramoyl-L-alanyl-D-glutamyl-L-lysine:alanyl-D-alanine | Ala-Ala + UDP-N-acetylmuramoyl-L-alanyl-gamma-D-glutamyl-L-lysine + ATP → ADP + Phosphate + H+ + UDPMurAc(oyl-L-Ala-D-gamma-Glu-L-Lys-D-Ala-D-Ala) | cytosol | 6.3.2.10 | ULT57274.1 | -
UDPMurAc(oyl-L-Ala-D-gamma-Glu-L-Lys-D-Ala-D-Ala):undecaprenyl-phosphate phospho-N-acetylmuramoyl-pentapeptide-transferase | Undecaprenylphosphate + UDPMurAc(oyl-L-Ala-D-gamma-Glu-L-Lys-D-Ala-D-Ala) ⇌ MurAc(oyl-L-Ala-D-gamma-Glu-L-Lys-D-Ala-D-Ala)-diphospho- undecaprenol + UMP | cytosol | 2.7.8.13 | ULT58496.1 | -
UDP-N-acetylmuramoyl-L-alanyl-gamma-D-glutamyl-meso-2,6-diaminopimeloyl-D-alanyl-D-alanine:undecaprenyl-phosphate phospho-N-acetylmuramoyl-pentapeptide-transferase | UDP-N-acetylmuramoyl-L-alanyl-D-glutamyl-6-carboxy-L-lysyl-D-alanyl- D-alanine + Undecaprenylphosphate ⇌ UMP + Undecaprenyl-diphospho-N-acetylmuramoyl-L-alanyl-D-glutamyl-meso-2-6-diaminopimeloyl-D-alanyl-D-alanine | cytosol | 2.7.8.13 | ULT58496.1 | -
UDP-N-acetyl-D-glucosamine:undecaprenyl-diphospho-N-acetylmuramoyl-L-alanyl-gamma-D-glutamyl-meso-2,6-diaminopimeloyl-D-alanyl-D-alanine 4-beta-N-acetylglucosaminlytransferase | UDP-N-acetylglucosamine + Undecaprenyl-diphospho-N-acetylmuramoyl-L-alanyl-D-glutamyl-meso-2-6-diaminopimeloyl-D-alanyl-D-alanine ⇌ UDP + Undecaprenyl-diphospho-N-acetylmuramoyl--N-acetylglucosamine-L-ala-D-glu-meso-2-6-diaminopimeloyl-D-ala-D-ala | cytosol | 2.4.1.227 | ULT58499.1 | -
UDP-N-acetyl-D-glucosamine:N-acetyl-alpha-D-muramyl(oyl-L-Ala-gamma-D-Glu-L-Lys-D-Ala-D-Ala)-diphosphoundecaprenol 4-beta-N-acetylglucosaminlytransferase | UDP-N-acetylglucosamine + MurAc(oyl-L-Ala-D-gamma-Glu-L-Lys-D-Ala-D-Ala)-diphospho- undecaprenol ⇌ UDP + Undecaprenyl-diphospho-N-acetylmuramoyl-(N-acetylglucosamine)-L-alanyl-gamma-D-glutamyl-L-lysyl-D-alanyl-D-alanine | cytosol | 2.4.1.227 | ULT58499.1 | -
Undecaprenyl-diphospho-N-acetylmuramoyl-(N-acetylglucosamine)-L-alanyl-gamma-D-glutamyl-L-lysyl-D-alanyl-D-alanine:ammonia ligase (ADP-forming) | Undecaprenyl-diphospho-N-acetylmuramoyl-(N-acetylglucosamine)-L-alanyl-gamma-D-glutamyl-L-lysyl-D-alanyl-D-alanine + ATP + NH3 → Undecaprenyl-diphospho-N-acetylmuramoyl-(N-acetylglucosamine)-L-alanyl-D-isoglutaminyl-L-lysyl-D-alanyl-D-alanine + ADP + Phosphate + H+ | cytosol | 6.3.5.- | ULT55058.1 or ULT58689.1 | -
Undecaprenyl-diphosphate phosphohydrolase | H2O + Bactoprenyl diphosphate → Phosphate + 2 H+ + Undecaprenylphosphate | cytosol | 3.6.1.27 | ULT56313.1 or ULT54449.1 | -

Genes: ULT58499.1, ULT58496.1, ULT55058.1, ULT58689.1, ULT57274.1, ULT56313.1, ULT54449.1

Subsystem: Peptidoglycan biosynthesis